One subsystem of GCA_000018045.1 (dienerlab/2026_strain_course), a genome-scale metabolic model of an organism or community that the file does not name: 89 reactions and 19 genes.

1. L-Leucine:2-oxoglutarate aminotransferase, EC 2.6.1.6, 2.6.1.42
   2-Oxoglutarate + L-Leucine <-> L-Glutamate + 4MOP  (cytosol)
   Genes: CP000822_1_1771 or CP000822_1_3212 or CP000822_1_90
   KEGG R01090; MetaNetX MNXR96229

2. L-Valine:2-oxoglutarate aminotransferase, EC 2.6.1.6, 2.6.1.42
   2-Oxoglutarate + L-Valine <-> L-Glutamate + 3-Methyl-2-oxobutanoate  (cytosol)
   Genes: CP000822_1_1771 or CP000822_1_3212 or CP000822_1_90
   KEGG R01214; MetaNetX MNXR96230

3. L-Isoleucine:2-oxoglutarate aminotransferase, EC 2.6.1.6, 2.6.1.42
   2-Oxoglutarate + L-Isoleucine <-> L-Glutamate + 3MOP  (cytosol)
   Genes: CP000822_1_1771 or CP000822_1_3212 or CP000822_1_90
   KEGG R02199; MetaNetX MNXR96228

4. (S)-3-methyl-2-oxopentanoate:NAD+ 2-oxidoreductase (CoA-methylbutanoylating), EC 1.2.1.25
   NAD + CoA + 3MOP -> CO2 + NADH + 2-Methylbutyryl-CoA  (cytosol)
   Genes: CP000822_1_2008
   MetaNetX MNXR102174

5. 3-methyl-2-oxobutanoate:NAD+ oxidoreductase (CoA-mehtylpropanoylating), EC 1.2.1.25
   NAD + CoA + 3-Methyl-2-oxobutanoate -> CO2 + NADH + Isobutyryl-CoA  (cytosol)
   Genes: CP000822_1_2008
   KEGG R01210; MetaNetX MNXR102173

6. 4-methyl-2-oxopentanoate:NAD+ oxidoreductase (CoA-mehtylpropanoylating), EC 1.2.1.25
   NAD + CoA + 4MOP -> CO2 + NADH + Isovaleryl-CoA  (cytosol)
   Genes: CP000822_1_2008
   KEGG R01651; MetaNetX MNXR102172

7. Dodecanoyl-[acyl-carrier protein]:malonyl-CoA C-acyltransferase(decarboxylating, oxoacyl- and enoyl-reducing), EC 1.3.1.9
   H+ + NADH + (2E)-Dodecenoyl-[acp] -> NAD + Dodecanoyl-ACP  (cytosol)
   Genes: CP000822_1_1146 or CP000822_1_2785 or CP000822_1_983
   KEGG R04724; MetaNetX MNXR109080

8. dodecanoyl-[acyl-carrier-protein]:malonyl-[acyl-carrier-protein] C-acyltransferase (decarboxylating), EC 2.3.1.179, 2.3.1.41
   H+ + Dodecanoyl-ACP + Malonyl-acyl-carrierprotein- -> CO2 + 3-oxotetradecanoyl-acp + ACP  (cytosol)
   Genes: CP000822_1_1628 or CP000822_1_1632 or CP000822_1_2785 or CP000822_1_380 or CP000822_1_4089 or CP000822_1_720 or CP000822_1_983
   KEGG R04726; MetaNetX MNXR109082

9. (3R)-3-Hydroxytetradecanoyl-[acyl-carrier-protein]:NADP+ oxidoreductase, EC 1.1.1.100
   NADP + HMA <-> H+ + NADPH + 3-oxotetradecanoyl-acp  (cytosol)
   Genes: CP000822_1_1630 or CP000822_1_2785 or CP000822_1_4088 or CP000822_1_983
   KEGG R04566; MetaNetX MNXR94944

10. Dodecanoyl-[acyl-carrier-protein] hydrolase, EC 3.1.2.14
   H2O + Dodecanoyl-ACP -> H+ + ACP + ddca  (cytosol)
   Genes: CP000822_1_2189 or CP000822_1_2208 or CP000822_1_4065
   KEGG R04014; MetaNetX MNXR108591

11. (3R)-3-Hydroxybutanoyl-[acyl-carrier-protein] hydro-lyase, EC 4.2.1.59
   (R)-3-Hydroxybutanoyl-[acyl-carrier protein] -> H2O + But-2-enoyl-[acyl-carrier protein]  (cytosol)
   Genes: CP000822_1_1751 or CP000822_1_2647
   KEGG R04428; MetaNetX MNXR94886

12. Butyryl-[acyl-carrier protein]:malonyl-CoA C-acyltransferase(decarboxylating, oxoacyl- and enoyl-reducing), EC 1.3.1.9
   H+ + NADH + But-2-enoyl-[acyl-carrier protein] -> NAD + Butyryl-ACP  (cytosol)
   Genes: CP000822_1_1146 or CP000822_1_2785 or CP000822_1_983
   KEGG R04429; MetaNetX MNXR108883

13. butyryl-[acyl-carrier protein]:malonyl-[acyl-carrier-protein] C-acyltransferase (decarboxylating), EC 2.3.1.179, 2.3.1.41
   H+ + Butyryl-ACP + Malonyl-acyl-carrierprotein- -> CO2 + 3-Oxohexanoyl-[acp] + ACP  (cytosol)
   Genes: CP000822_1_1628 or CP000822_1_1632 or CP000822_1_2785 or CP000822_1_380 or CP000822_1_4089 or CP000822_1_720 or CP000822_1_983
   KEGG R04952; MetaNetX MNXR109245

14. (3R)-3-Hydroxyhexanoyl-[acyl-carrier-protein]:NADP+ oxidoreductase, EC 1.1.1.100
   NADP + D-3-Hydroxyhexanoyl-[acp] <-> H+ + NADPH + 3-Oxohexanoyl-[acp]  (cytosol)
   Genes: CP000822_1_1630 or CP000822_1_2785 or CP000822_1_4088 or CP000822_1_983
   KEGG R04953; MetaNetX MNXR94952

15. Butyryl-[acyl-carrier protein]:malonyl-CoA C-acyltransferase(decarboxylating, oxoacyl- and enoyl-reducing and thioester-hydrolysing), EC 1.3.1.10, 1.3.1.104, 1.3.1.39
   H+ + NADPH + But-2-enoyl-[acyl-carrier protein] -> NADP + Butyryl-ACP  (cytosol)
   Genes: CP000822_1_1146
   KEGG R04430; MetaNetX MNXR108884

16. 3-hydroxyacyl-[acyl-carrier-protein] dehydratase (n-C4:0), EC 4.2.1.59
   (R)-3-Hydroxyacyl-[acyl-carrier protein] <-> H2O + But-2-enoyl-[acyl-carrier protein]  (cytosol)
   Genes: CP000822_1_1751 or CP000822_1_2647

17. (3R)-3-Hydroxybutanoyl-[acyl-carrier-protein] hydro-lyase, EC 4.2.1.59
   D-3-Hydroxyhexanoyl-[acp] <-> H2O + (2E)-Hexenoyl-[acp]  (cytosol)
   Genes: CP000822_1_1751 or CP000822_1_2647 or CP000822_1_2785 or CP000822_1_983
   KEGG R04954; MetaNetX MNXR94887

18. Hexanoyl-[acyl-carrier protein]:malonyl-CoA C-acyltransferase(decarboxylating, oxoacyl- and enoyl-reducing), EC 1.3.1.9
   H+ + NADH + (2E)-Hexenoyl-[acp] -> NAD + Hexanoyl-ACP  (cytosol)
   Genes: CP000822_1_1146 or CP000822_1_2785 or CP000822_1_983
   KEGG R04955; MetaNetX MNXR109246

19. hexanoyl-[acyl-carrier protein]:malonyl-[acyl-carrier-protein] C-acyltransferase (decarboxylating), EC 2.3.1.179, 2.3.1.41
   H+ + Hexanoyl-ACP + Malonyl-acyl-carrierprotein- -> CO2 + 3-oxooctanoyl-acp + ACP  (cytosol)
   Genes: CP000822_1_1628 or CP000822_1_1632 or CP000822_1_2785 or CP000822_1_380 or CP000822_1_4089 or CP000822_1_720 or CP000822_1_983
   KEGG R04957; MetaNetX MNXR109248

20. (3R)-3-Hydroxyoctanoyl-[acyl-carrier-protein]:NADP+ oxidoreductase, EC 1.1.1.100
   NADP + (R)-3-Hydroxyoctanoyl-[acyl-carrier protein] <-> H+ + NADPH + 3-oxooctanoyl-acp  (cytosol)
   Genes: CP000822_1_1630 or CP000822_1_2785 or CP000822_1_4088 or CP000822_1_983
   KEGG R04536; MetaNetX MNXR94953

21. Hexanoyl-[acyl-carrier protein]:oxoacyl- and enoyl-reducing and thioester-hydrolysing), EC 1.3.1.10, 1.3.1.104, 1.3.1.39
   H+ + NADPH + (2E)-Hexenoyl-[acp] -> NADP + Hexanoyl-ACP  (cytosol)
   Genes: CP000822_1_1146 or CP000822_1_2785 or CP000822_1_983
   KEGG R04956; MetaNetX MNXR109247

22. (3R)-3-Hydroxypalmitoyl-[acyl-carrier-protein] hydro-lyase, EC 4.2.1.59
   R-3-hydroxypalmitoyl-acyl-carrierprotein- <-> H2O + (2E)-Hexadecenoyl-[acp]  (cytosol)
   Genes: CP000822_1_1751 or CP000822_1_2647 or CP000822_1_2785 or CP000822_1_983
   KEGG R04544; MetaNetX MNXR94881

23. Hexadecanoyl-[acyl-carrier protein]:malonyl-CoA C-acyltransferase(decarboxylating, oxoacyl- and enoyl-reducing), EC 1.3.1.9
   H+ + NADH + (2E)-Hexadecenoyl-[acp] -> NAD + hexadecanoyl-acp  (cytosol)
   Genes: CP000822_1_1146 or CP000822_1_2785 or CP000822_1_983
   KEGG R04969; MetaNetX MNXR109258

24. Hexadecanoyl-[acyl-carrier protein:malonyl-CoA C-acyltransferase(decarboxylating, oxoacyl- and enoyl-reducing and thioester-hydrolysing), EC 1.3.1.10, 1.3.1.104, 1.3.1.39
   H+ + NADPH + (2E)-Hexadecenoyl-[acp] -> NADP + hexadecanoyl-acp  (cytosol)
   Genes: CP000822_1_1146 or CP000822_1_2785 or CP000822_1_983
   KEGG R04970; MetaNetX MNXR109259

25. trans hexadecenoyl-[acp] reductase, EC 1.3.1.9
   H+ + NADH + (2E)-Hexadecenoyl-[acp] -> NAD + Palmitoyl-ACP  (cytosol)
   Genes: CP000822_1_1146

26. trans hexadecenoyl-[acp] reductase (NADPH, B-specific), EC 1.3.1.10, 1.3.1.104, 1.3.1.39
   H+ + NADPH + (2E)-Hexadecenoyl-[acp] <-> NADP + Palmitoyl-ACP  (cytosol)
   Genes: CP000822_1_1146

27. (3R)-3-Hydroxybutanoyl-[acyl-carrier-protein] hydro-lyase, EC 4.2.1.59
   (R)-3-Hydroxyoctanoyl-[acyl-carrier protein] -> H2O + (2E)-Octenoyl-[acp]  (cytosol)
   Genes: CP000822_1_1751 or CP000822_1_2647 or CP000822_1_2785 or CP000822_1_983
   KEGG R04537; MetaNetX MNXR94888

28. Octanoyl-[acyl-carrier protein]:malonyl-CoA C-acyltransferase(decarboxylating, oxoacyl- and enoyl-reducing), EC 1.3.1.9
   H+ + NADH + (2E)-Octenoyl-[acp] -> NAD + Octanoyl-ACP  (cytosol)
   Genes: CP000822_1_1146 or CP000822_1_2785 or CP000822_1_983
   KEGG R04958; MetaNetX MNXR109249

29. Octanoyl-[acyl-carrier protein]:malonyl-[acyl-carrier-protein] C-acyltransferase (decarboxylating), EC 2.3.1.179, 2.3.1.41
   H+ + Octanoyl-ACP + Malonyl-acyl-carrierprotein- -> CO2 + 3-oxodecanoyl-acp + ACP  (cytosol)
   Genes: CP000822_1_1628 or CP000822_1_1632 or CP000822_1_2785 or CP000822_1_380 or CP000822_1_4089 or CP000822_1_720 or CP000822_1_983
   KEGG R04960; MetaNetX MNXR109251

30. (3R)-3-Hydroxydecanoyl-[acyl-carrier-protein]:NADP+ oxidoreductase, EC 1.1.1.100
   H+ + NADPH + 3-oxodecanoyl-acp -> NADP + (R)-3-Hydroxydecanoyl-[acyl-carrier protein]  (cytosol)
   Genes: CP000822_1_1630 or CP000822_1_2785 or CP000822_1_4088 or CP000822_1_983
   KEGG R04534; MetaNetX MNXR94941

31. (3R)-3-Hydroxybutanoyl-[acyl-carrier-protein] hydro-lyase, EC 4.2.1.59
   (R)-3-Hydroxydecanoyl-[acyl-carrier protein] <-> H2O + (2E)-Decenoyl-[acp]  (cytosol)
   Genes: CP000822_1_1751 or CP000822_1_2647 or CP000822_1_2785 or CP000822_1_983
   KEGG R04535; MetaNetX MNXR94876

32. Decanoyl-[acyl-carrier protein]:malonyl-CoA C-acyltransferase(decarboxylating, oxoacyl- and enoyl-reducing), EC 1.3.1.9
   H+ + NADH + (2E)-Decenoyl-[acp] -> NAD + Decanoyl-ACP  (cytosol)
   Genes: CP000822_1_1146 or CP000822_1_2785 or CP000822_1_983
   KEGG R04961; MetaNetX MNXR109252

33. Decanoyl-[acyl-carrier protein]:malonyl-[acyl-carrier-protein] C-acyltransferase (decarboxylating), EC 2.3.1.179, 2.3.1.41
   H+ + Decanoyl-ACP + Malonyl-acyl-carrierprotein- -> CO2 + 3-oxododecanoyl-acp + ACP  (cytosol)
   Genes: CP000822_1_1628 or CP000822_1_1632 or CP000822_1_2785 or CP000822_1_380 or CP000822_1_4089 or CP000822_1_720 or CP000822_1_983
   KEGG R04963; MetaNetX MNXR109254

34. (3R)-3-Hydroxydodecanoyl-[acyl-carrier-protein]:NADP+ oxidoreductase, EC 1.1.1.100
   NADP + D-3-Hydroxydodecanoyl-[acp] <-> H+ + NADPH + 3-oxododecanoyl-acp  (cytosol)
   Genes: CP000822_1_1630 or CP000822_1_2785 or CP000822_1_4088 or CP000822_1_983
   KEGG R04964; MetaNetX MNXR94942

35. fatty-acyl-ACP hydrolase, EC 3.1.2.14
   H2O + Decanoyl-ACP -> H+ + ACP + Decanoate  (cytosol)
   Genes: CP000822_1_2189
   KEGG R08158; MetaNetX MNXR111735

36. Decanoyl-[acyl-carrier protein]:malonyl-CoA C-acyltransferase(decarboxylating, oxoacyl- and enoyl-reducing and thioester-hydrolysing), EC 1.3.1.10, 1.3.1.104, 1.3.1.39
   H+ + NADPH + (2E)-Decenoyl-[acp] -> NADP + Decanoyl-ACP  (cytosol)
   Genes: CP000822_1_1146 or CP000822_1_2785 or CP000822_1_983
   KEGG R04962; MetaNetX MNXR109253

37. fatty-acyl-ACP hydrolase, EC 3.1.2.14
   H2O + Octanoyl-ACP -> H+ + ACP + octanoate  (cytosol)
   Genes: CP000822_1_2189
   KEGG R08157; MetaNetX MNXR111734

38. Octanoyl-[acyl-carrier protein]:malonyl-CoA C-acyltransferase(decarboxylating, oxoacyl- and enoyl-reducing and thioester-hydrolysing), EC 1.3.1.10, 1.3.1.104, 1.3.1.39
   H+ + NADPH + (2E)-Octenoyl-[acp] -> NADP + Octanoyl-ACP  (cytosol)
   Genes: CP000822_1_1146 or CP000822_1_2785 or CP000822_1_983
   KEGG R04959; MetaNetX MNXR109250

39. (3R)-3-Hydroxypalmitoyl-[acyl-carrier-protein] hydro-lyase, EC 4.2.1.59
   HMA <-> H2O + (2E)-Tetradecenoyl-[acp]  (cytosol)
   Genes: CP000822_1_1751 or CP000822_1_2647 or CP000822_1_2785 or CP000822_1_983
   KEGG R04568; MetaNetX MNXR94879

40. Tetradecanoyl-[acyl-carrier protein]:malonyl-CoA C-acyltransferase(decarboxylating, oxoacyl- and enoyl-reducing), EC 1.3.1.9
   H+ + NADH + (2E)-Tetradecenoyl-[acp] -> NAD + Myristoyl-ACP  (cytosol)
   Genes: CP000822_1_1146 or CP000822_1_2785 or CP000822_1_983
   KEGG R04966; MetaNetX MNXR109255

41. Tetradecanoyl-[acyl-carrier protein]:malonyl-[acyl-carrier-protein] C-acyltransferase (decarboxylating), EC 2.3.1.179, 2.3.1.41
   H+ + Myristoyl-ACP + Malonyl-acyl-carrierprotein- -> CO2 + 3-oxohexadecanoyl-acp + ACP  (cytosol)
   Genes: CP000822_1_1628 or CP000822_1_1632 or CP000822_1_2785 or CP000822_1_380 or CP000822_1_4089 or CP000822_1_720 or CP000822_1_983
   KEGG R04968; MetaNetX MNXR109257

42. (3R)-3-Hydroxypalmitoyl-[acyl-carrier-protein]:NADP+ oxidoreductase, EC 1.1.1.100
   NADP + R-3-hydroxypalmitoyl-acyl-carrierprotein- <-> H+ + NADPH + 3-oxohexadecanoyl-acp  (cytosol)
   Genes: CP000822_1_1630 or CP000822_1_2785 or CP000822_1_4088 or CP000822_1_983
   KEGG R04543; MetaNetX MNXR94946

43. fatty-acyl-ACP hydrolase, EC 3.1.2.14
   H2O + Myristoyl-ACP -> H+ + ACP + Myristic acid  (cytosol)
   Genes: CP000822_1_2189
   KEGG R08159; MetaNetX MNXR111736

44. Tetradecanoyl-[acyl-carrier protein]:malonyl-CoA C-acyltransferase(decarboxylating, oxoacyl- and enoyl-reducing and thioester-hydrolysing), EC 1.3.1.10, 1.3.1.104, 1.3.1.39
   H+ + NADPH + (2E)-Tetradecenoyl-[acp] -> NADP + Myristoyl-ACP  (cytosol)
   Genes: CP000822_1_1146 or CP000822_1_2785 or CP000822_1_983
   KEGG R04967; MetaNetX MNXR109256

45. (3R)-3-Hydroxybutanoyl-[acyl-carrier protein]:NADP+ oxidoreductase, EC 1.1.1.100
   NADP + (R)-3-Hydroxybutanoyl-[acyl-carrier protein] <-> H+ + NADPH + Acetoacetyl-ACP  (cytosol)
   Genes: CP000822_1_1630 or CP000822_1_2785 or CP000822_1_4088 or CP000822_1_983
   KEGG R04533; MetaNetX MNXR94951

46. Acyl-[acyl-carrier-protein]:malonyl-[acyl-carrier-protein] C-acyltransferase (decarboxylating), EC 2.3.1.179, 2.3.1.41
   H+ + Malonyl-acyl-carrierprotein- + Acetyl-ACP -> CO2 + Acetoacetyl-ACP + ACP  (cytosol)
   Genes: CP000822_1_1628 or CP000822_1_1632 or CP000822_1_2785 or CP000822_1_380 or CP000822_1_4089 or CP000822_1_720 or CP000822_1_983
   KEGG R04355; MetaNetX MNXR100912

47. Dodecanoyl-[acyl-carrier protein]: malonyl-CoA C-acyltransferase(decarboxylating, oxoacyl- and enoyl-reducing and thioester-hydrolysing), EC 1.3.1.10, 1.3.1.104, 1.3.1.39
   H+ + NADPH + (2E)-Dodecenoyl-[acp] -> NADP + Dodecanoyl-ACP  (cytosol)
   Genes: CP000822_1_1146 or CP000822_1_2785 or CP000822_1_983
   KEGG R04725; MetaNetX MNXR109081

48. 4-methyl-3-oxo-hexanoyl-ACP:NADP+ oxidoreductase, EC 1.1.1.100
   H+ + NADPH + 4-methyl-3-oxo-hexanoyl-ACP <-> NADP + 4-methyl-3-hydroxy-hexanoyl-ACP  (cytosol)
   Genes: CP000822_1_1630 or CP000822_1_4088

49. 6-methyl-3-oxo-octanoyl-ACP:NADP+ oxidoreductase, EC 1.1.1.100
   H+ + NADPH + 6-methyl-3-oxo-octanoyl-ACP <-> NADP + 6-methyl-3-hydroxy-octanoyl-ACP  (cytosol)
   Genes: CP000822_1_1630 or CP000822_1_4088

50. 8-methyl-3-oxo-decanoyl-ACP:NADP+ oxidoreductase, EC 1.1.1.100
   H+ + NADPH + 8-methyl-3-oxo-decanoyl-ACP <-> NADP + 8-methyl-3-hydroxy-decanoyl-ACP  (cytosol)
   Genes: CP000822_1_1630 or CP000822_1_4088

51. 10-methyl-3-oxo-dodecanoyl-ACP:NADP+ oxidoreductase, EC 1.1.1.100
   H+ + NADPH + 10-methyl-3-oxo-dodecanoyl-ACP <-> NADP + 10-methyl-3-hydroxy-dodecanoyl-ACP  (cytosol)
   Genes: CP000822_1_1630 or CP000822_1_4088

52. 12-methyl-3-oxo-tetra-decanoyl-ACP:NADP+ oxidoreductase, EC 1.1.1.100
   H+ + NADPH + 12-methyl-3-oxo-tetra-decanoyl-ACP <-> NADP + 12-methyl-3-hydroxy-tetra-decanoyl-ACP  (cytosol)
   Genes: CP000822_1_1630 or CP000822_1_4088

53. 14-methyl-3-oxo-hexa-decanoyl-ACP:NADP+ oxidoreductase, EC 1.1.1.100
   H+ + NADPH + 14-methyl-3-oxo-hexa-decanoyl-ACP <-> NADP + 14-methyl-3-hydroxy-hexa-decanoyl-ACP  (cytosol)
   Genes: CP000822_1_1630 or CP000822_1_4088

54. 5-methyl-3-oxo-hexanoyl-ACP:NADP+ oxidoreductase, EC 1.1.1.100
   H+ + NADPH + 5-methyl-3-oxo-hexanoyl-ACP <-> NADP + 5-methyl-3-hydroxy-hexanoyl-ACP  (cytosol)
   Genes: CP000822_1_1630 or CP000822_1_4088

55. 7-methyl-3-oxo-octanoyl-ACP:NADP+ oxidoreductase, EC 1.1.1.100
   H+ + NADPH + 7-methyl-3-oxo-octanoyl-ACP <-> NADP + 7-methyl-3-hydroxy-octanoyl-ACP  (cytosol)
   Genes: CP000822_1_1630 or CP000822_1_4088

56. 9-methyl-3-oxo-decanoyl-ACP:NADP+ oxidoreductase, EC 1.1.1.100
   H+ + NADPH + 9-methyl-3-oxo-decanoyl-ACP <-> NADP + 9-methyl-3-hydroxy-decanoyl-ACP  (cytosol)
   Genes: CP000822_1_1630 or CP000822_1_4088

57. 11-methyl-3-oxo-dodecanoyl-ACP:NADP+ oxidoreductase, EC 1.1.1.100
   H+ + NADPH + 11-methyl-3-oxo-dodecanoyl-ACP <-> NADP + 11-methyl-3-hydroxy-dodecanoyl-ACP  (cytosol)
   Genes: CP000822_1_1630 or CP000822_1_4088

58. 13-methyl-3-oxo-tetra-decanoyl-ACP:NADP+ oxidoreductase, EC 1.1.1.100
   H+ + NADPH + 13-methyl-3-oxo-tetra-decanoyl-ACP <-> NADP + 13-methyl-3-hydroxy-tetra-decanoyl-ACP  (cytosol)
   Genes: CP000822_1_1630 or CP000822_1_4088

59. 15-methyl-3-oxo-hexa-decanoyl-ACP:NADP+ oxidoreductase, EC 1.1.1.100
   H+ + NADPH + 15-methyl-3-oxo-hexa-decanoyl-ACP <-> NADP + 15-methyl-3-hydroxy-hexa-decanoyl-ACP  (cytosol)
   Genes: CP000822_1_1630 or CP000822_1_4088

60. 4-methyl-3-oxo-pentanoyl-ACP:NADP+ oxidoreductase, EC 1.1.1.100
   H+ + NADPH + 4-methyl-3-oxo-pentanoyl-ACP <-> NADP + 4-methyl-3-hydroxy-pentanoyl-ACP  (cytosol)
   Genes: CP000822_1_1630 or CP000822_1_4088

61. 6-methyl-3-oxo-heptanoyl-ACP:NADP+ oxidoreductase, EC 1.1.1.100
   H+ + NADPH + 6-methyl-3-oxo-heptanoyl-ACP <-> NADP + 6-methyl-3-hydroxy-heptanoyl-ACP  (cytosol)
   Genes: CP000822_1_1630 or CP000822_1_4088

62. 8-methyl-3-oxo-nonanoyl-ACP:NADP+ oxidoreductase, EC 1.1.1.100
   H+ + NADPH + 8-methyl-3-oxo-nonanoyl-ACP <-> NADP + 8-methyl-3-hydroxy-nonanoyl-ACP  (cytosol)
   Genes: CP000822_1_1630 or CP000822_1_4088

63. 10-methyl-3-oxo-undecanoyl-ACP:NADP+ oxidoreductase, EC 1.1.1.100
   H+ + NADPH + 10-methyl-3-oxo-undecanoyl-ACP <-> NADP + 10-methyl-3-hydroxy-undecanoyl-ACP  (cytosol)
   Genes: CP000822_1_1630 or CP000822_1_4088

64. 12-methyl-3-oxo-tridecanoyl-ACP:NADP+ oxidoreductase, EC 1.1.1.100
   H+ + NADPH + 12-methyl-3-oxo-tridecanoyl-ACP <-> NADP + 12-methyl-3-hydroxy-tridecanoyl-ACP  (cytosol)
   Genes: CP000822_1_1630 or CP000822_1_4088

65. 14-methyl-3-oxo-pentadecanoyl-ACP:NADP+ oxidoreductase, EC 1.1.1.100
   H+ + NADPH + 14-methyl-3-oxo-pentadecanoyl-ACP <-> NADP + 14-methyl-3-hydroxy-pentadecanoyl-ACP  (cytosol)
   Genes: CP000822_1_1630 or CP000822_1_4088

66. 3-Hydroxyoctodecanoyl-ACP:NADP+ oxidoreductase, EC 1.1.1.100
   H+ + NADPH + 3-Oxooctodecanoyl-ACP <-> NADP + 3-Hydroxyoctodecanoyl-ACP  (cytosol)
   Genes: CP000822_1_1630 or CP000822_1_4088

67. acyl-[acyl-carrier-protein]:NAD+ oxidoreductase, EC 1.3.1.9
   H+ + NADH + trans-2,3-Dehydroacyl-[acyl-carrier protein] -> NAD + Acyl-[acyl-carrier protein]  (cytosol)
   Genes: CP000822_1_1146
   KEGG R01403; MetaNetX MNXR106970

68. Acyl-[acyl-carrier protein]:NADP+ oxidoreductase (A-specific), EC 1.3.1.10, 1.3.1.104, 1.3.1.39
   H+ + NADPH + trans-2,3-Dehydroacyl-[acyl-carrier protein] -> NADP + Acyl-[acyl-carrier protein]  (cytosol)
   Genes: CP000822_1_1146
   KEGG R01404; MetaNetX MNXR106971

69. (3R)-3-Hydroxypalmitoyl-[acyl-carrier protein] hydro-lyase, EC 4.2.1.59
   R-3-hydroxypalmitoyl-acyl-carrierprotein- <-> H2O + 2-Hexadecenoyl-[acyl-carrier protein]  (cytosol)
   Genes: CP000822_1_1751 or CP000822_1_2647

70. rxn07579, EC 1.3.1.9
   H+ + NADH + (2E)-Octadecenoyl-[acp] -> NAD + Stearoyl-[acyl-carrier protein]  (cytosol)
   Genes: CP000822_1_1146
   KEGG R07765; MetaNetX MNXR111353

71. 3-oxoacyl-[acyl-carrier-protein] reductase (n-C12:1), EC 1.1.1.100
   H+ + NADPH + 3-oxo-cis-dodec-5-enoyl-[acyl-carrier protein] <-> NADP + (R)-3-hydroxy-cis-dodec-5-enoyl-[acyl-carrier protein]  (cytosol)
   Genes: CP000822_1_1630 or CP000822_1_4088

72. 3-hydroxyacyl-[acyl-carrier-protein] dehydratase (n-C12:1), EC 4.2.1.59
   (R)-3-hydroxy-cis-dodec-5-enoyl-[acyl-carrier protein] -> H2O + trans-3-cis-5-dodecenoyl-[acyl-carrier protein]  (cytosol)
   Genes: CP000822_1_1751 or CP000822_1_2647

73. enoyl-[acyl-carrier-protein] reductase (NADH) (n-C12:1), EC 1.3.1.9
   H+ + NADH + trans-3-cis-5-dodecenoyl-[acyl-carrier protein] <-> NAD + cis-dodec-5-enoyl-[acyl-carrier protein]  (cytosol)
   Genes: CP000822_1_1146

74. enoyl-[acyl-carrier-protein] reductase (NADPH) (n-C12:1), EC 1.3.1.10, 1.3.1.104, 1.3.1.39
   H+ + NADPH + trans-3-cis-5-dodecenoyl-[acyl-carrier protein] <-> NADP + cis-dodec-5-enoyl-[acyl-carrier protein]  (cytosol)
   Genes: CP000822_1_1146

75. 3-oxoacyl-[acyl-carrier-protein] reductase (n-C14:1), EC 1.1.1.100
   H+ + NADPH + 3-oxo-cis-myristol-7-eoyl-[acyl-carrier protein] <-> NADP + (R)-3-hydroxy-cis-myristol-7-eoyl-[acyl-carrier protein]  (cytosol)
   Genes: CP000822_1_1630 or CP000822_1_4088

76. 3-hydroxyacyl-[acyl-carrier-protein] dehydratase (n-C14:1), EC 4.2.1.59
   (R)-3-hydroxy-cis-myristol-7-eoyl-[acyl-carrier protein] -> H2O + trans-3-cis-7-myristoleoyl-[acyl-carrier protein]  (cytosol)
   Genes: CP000822_1_1751 or CP000822_1_2647

77. enoyl-[acyl-carrier-protein] reductase (NADH) (n-C14:1), EC 1.3.1.9
   H+ + NADH + trans-3-cis-7-myristoleoyl-[acyl-carrier protein] <-> NAD + Tetradecenoyl-ACP  (cytosol)
   Genes: CP000822_1_1146

78. enoyl-[acyl-carrier-protein] reductase (NADPH) (n-C14:1), EC 1.3.1.10, 1.3.1.104, 1.3.1.39
   H+ + NADPH + trans-3-cis-7-myristoleoyl-[acyl-carrier protein] <-> NADP + Tetradecenoyl-ACP  (cytosol)
   Genes: CP000822_1_1146

79. 3-oxoacyl-[acyl-carrier-protein] reductase (n-C16:1), EC 1.1.1.100
   H+ + NADPH + 3-oxo-cis-palm-9-eoyl-[acyl-carrier protein] <-> NADP + (R)-3-hydroxy-cis-palm-9-eoyl-[acyl-carrier protein]  (cytosol)
   Genes: CP000822_1_1630 or CP000822_1_4088

80. 3-hydroxyacyl-[acyl-carrier-protein] dehydratase (n-C16:1), EC 4.2.1.59
   (R)-3-hydroxy-cis-palm-9-eoyl-[acyl-carrier protein] -> H2O + trans-3-cis-9-palmitoleoyl-[acyl-carrier protein]  (cytosol)
   Genes: CP000822_1_1751 or CP000822_1_2647

81. enoyl-[acyl-carrier-protein] reductase (NADH) (n-C16:1), EC 1.3.1.9
   H+ + NADH + trans-3-cis-9-palmitoleoyl-[acyl-carrier protein] <-> NAD + Hexadecenoyl-ACP  (cytosol)
   Genes: CP000822_1_1146

82. enoyl-[acyl-carrier-protein] reductase (NADPH) (n-C16:1), EC 1.3.1.10, 1.3.1.104, 1.3.1.39
   H+ + NADPH + trans-3-cis-9-palmitoleoyl-[acyl-carrier protein] <-> NADP + Hexadecenoyl-ACP  (cytosol)
   Genes: CP000822_1_1146

83. 3-oxoacyl-[acyl-carrier-protein] reductase (n-C18:0), EC 1.1.1.100
   H+ + NADPH + 3-Oxooctadecanoyl-[acyl-carrier protein] <-> NADP + R-3-Hydroxyoctadecanoyl-acyl-carrierprotein-  (cytosol)
   Genes: CP000822_1_1630 or CP000822_1_4088

84. 3-hydroxyacyl-[acyl-carrier-protein] dehydratase (n-C18:0), EC 4.2.1.59
   R-3-Hydroxyoctadecanoyl-acyl-carrierprotein- -> H2O + trans-octadec-2-enoyl-[acyl-carrier protein]  (cytosol)
   Genes: CP000822_1_1751 or CP000822_1_2647
   KEGG R07764; MetaNetX MNXR94883

85. 3-oxoacyl-[acyl-carrier-protein] reductase (n-C18:1), EC 1.1.1.100
   H+ + NADPH + 3-oxo-cis-vacc-11-enoyl-[acyl-carrier protein] <-> NADP + (R)-3-hydroxy-cis-vacc-11-enoyl-[acyl-carrier protein]  (cytosol)
   Genes: CP000822_1_1630 or CP000822_1_4088

86. 3-hydroxyacyl-[acyl-carrier-protein] dehydratase (n-C18:1), EC 4.2.1.59
   (R)-3-hydroxy-cis-vacc-11-enoyl-[acyl-carrier protein] -> H2O + trans-3-cis-11-vacceoyl-[acyl-carrier protein]  (cytosol)
   Genes: CP000822_1_1751 or CP000822_1_2647

87. enoyl-[acyl-carrier-protein] reductase (NADH) (n-C18:1), EC 1.3.1.9
   H+ + NADH + trans-3-cis-11-vacceoyl-[acyl-carrier protein] <-> NAD + Octadecenoyl-ACP  (cytosol)
   Genes: CP000822_1_1146

88. enoyl-[acyl-carrier-protein] reductase (NADPH) (n-C18:1), EC 1.3.1.10, 1.3.1.104, 1.3.1.39
   H+ + NADPH + trans-3-cis-11-vacceoyl-[acyl-carrier protein] <-> NADP + Octadecenoyl-ACP  (cytosol)
   Genes: CP000822_1_1146

89. fatty-acyl-ACP hydrolase, EC 3.1.2.14
   H2O + Octadecanoyl-ACP -> H+ + ACP + ocdca  (cytosol)
   Genes: CP000822_1_2189

Genes: CP000822_1_1771, CP000822_1_3212, CP000822_1_90, CP000822_1_2008, CP000822_1_1146, CP000822_1_2785, CP000822_1_983, CP000822_1_1751, CP000822_1_2647, CP000822_1_1630, CP000822_1_4088, CP000822_1_1628, CP000822_1_1632, CP000822_1_380, CP000822_1_4089, CP000822_1_720, CP000822_1_2189, CP000822_1_2208, CP000822_1_4065

Subsystem: anteiso-branched-chain fatty acid biosynthesis